# Cardiolipin Biosynthesis CL(a-13:0/a-15:0/i-14:0/i-15:0)[rac] (SMP0412418)

Organism: Mus musculus
Category: Metabolite Pathway / Metabolic

## Description
Cardiolipin (CL) is an important component of the inner mitochondrial membrane where it constitutes about 20% of the total lipid composition. It is essential for the optimal function of numerous enzymes that are involved in mitochondrial energy metabolism (Wikipedia). Cardiolipin biosynthesis occurs mainly in the mitochondria, but there also exists an alternative synthesis route for CDP-diacylglycerol that takes place in the endoplasmic reticulum. This second route may supplement this pathway. All membrane-localized enzymes are coloured dark green in the image. First, dihydroxyacetone phosphate (or glycerone phosphate) from glycolysis is used by the cytosolic enzyme glycerol-3-phosphate dehydrogenase [NAD(+)] to synthesize sn-glycerol 3-phosphate. Second, the mitochondrial outer membrane enzyme glycerol-3-phosphate acyltransferase esterifies an acyl-group to the sn-1 position of sn-glycerol 3-phosphate to form 1-acyl-sn-glycerol 3-phosphate (lysophosphatidic acid or LPA). Third, the enzyme 1-acyl-sn-glycerol-3-phosphate acyltransferase converts LPA into phosphatidic acid (PA or 1,2-diacyl-sn-glycerol 3-phosphate) by esterifying an acyl-group to the sn-2 position of the glycerol backbone. PA is then transferred to the inner mitochondrial membrane to continue cardiolipin synthesis. Fourth, magnesium-dependent phosphatidate cytidylyltransferase catalyzes the conversion of PA into CDP-diacylglycerol. Fifth, CDP-diacylglycerol--glycerol-3-phosphate 3-phosphatidyltransferase synthesizes phosphatidylglycerophosphate (PGP). Sixth, phosphatidylglycerophosphatase and protein-tyrosine phosphatase dephosphorylates PGP to form phosphatidylglycerol (PG). Last, cardiolipin synthase catalyzes the synthesis of cardiolipin by transferring a phosphatidyl group from a second CDP-diacylglycerol to PG. It requires a divalent metal cation cofactor.

## Reactions among these elements
1. Dihydroxyacetone phosphate + NADH => Glycerol 3-phosphate + NAD; enzyme: Glycerol-3-phosphate dehydrogenase [NAD(+)], cytoplasmic (Gpd1)
2. Anteisotridecanoyl-CoA + Glycerol 3-phosphate => Coenzyme A + LysoPA(a-13:0/0:0); enzyme: Glycerol-3-phosphate acyltransferase
3. LysoPA(a-13:0/0:0) + Anteisopentadecanoyl-CoA => PA(a-13:0/a-15:0) + Coenzyme A; enzyme: 1-Acyl-sn-glycerol-3-phosphate acyltransferase epsilon
4. Cytidine triphosphate + PA(a-13:0/a-15:0) => Pyrophosphate + CDP-DG(a-13:0/a-15:0); enzyme: Phosphatidate cytidylyltransferase 2
5. CDP-DG(a-13:0/a-15:0) + Glycerol 3-phosphate => PGP(a-13:0/a-15:0) + Cytidine monophosphate; enzyme: CDP-diacylglycerol--glycerol-3-phosphate 3-phosphatidyltransferase, mitochondrial

## Proteins
Glycerol-3-phosphate dehydrogenase [NAD(+)], cytoplasmic (Gpd1, P13707); Glycerol-3-phosphate dehydrogenase [NAD(+)], cytoplasmic (Gpd1, Q5DTS5); 1-Acyl-sn-glycerol-3-phosphate acyltransferase epsilon (Agpat5, Q9D1E8); 1-acyl-sn-glycerol-3-phosphate acyltransferase epsilon (Agpat5, Q8CGN6); Phosphatidate cytidylyltransferase 2 (Cds2, Q99L43); Phosphatidate cytidylyltransferase 2 (Cds2, Q6NSU1); CDP-diacylglycerol--glycerol-3-phosphate 3-phosphatidyltransferase, mitochondrial (Pgs1, Q8BHF7); CDP-diacylglycerol--glycerol-3-phosphate 3-phosphatidyltransferase, mitochondrial (Pgs1, Q8R4R7); Phosphatidylglycerophosphatase and protein-tyrosine phosphatase 1 (Ptpmt1, Q66GT5); Phosphatidylglycerophosphatase and protein-tyrosine phosphatase 1 (Ptpmt1, Q9D622); Glycerol-3-phosphate acyltransferase; Cardiolipin synthase

## Genes in the diagram
Gpam, Crls1

## Metabolites
Anteisopentadecanoyl-CoA; Anteisotridecanoyl-CoA; CDP-DG(a-13:0/a-15:0); CDP-DG(i-14:0/i-15:0); Coenzyme A; Cytidine monophosphate; Cytidine triphosphate; Dihydroxyacetone phosphate; Glycerol 3-phosphate; Hydrogen Ion; LysoPA(a-13:0/0:0); NAD; NADH; PA(a-13:0/a-15:0); PG(16:0/16:0); PGP(a-13:0/a-15:0); Phosphate; Pyrophosphate; Water

## References
PMID 3027100, PMID 3755721, PMID 3015943, PMID 1721057, PMID 16682971, PMID 16141072